Transport [er, g] in Saccharomyces cerevisiae S288C
Subsystem of Model Exported from COBRA Toolbox (hongzhonglu/yeast_GEM_multi_omics_analysis), a genome-scale metabolic model of Saccharomyces cerevisiae S288C. It holds 40 reactions.

1. ceramide-2' (sphinganine:n-C24:0OH) transport
   ceramide-2' (C24) (s_0487) <=> ceramide-2' (C24) (s_0488)  (cytoplasm)

2. ceramide-2' (sphinganine:n-C26:0OH) transport
   ceramide-2' (C26) (s_0490) <=> ceramide-2' (C26) (s_0491)  (cytoplasm)

3. ceramide-3 (Phytosphingosine:n-C24:0OH) transport
   ceramide-3 (C24) (s_0493) <=> ceramide-3 (C24) (s_0494)  (cytoplasm)

4. ceramide-3 (Phytosphingosine:n-C26:0OH) transport
   ceramide-3 (C26) (s_0496) <=> ceramide-3 (C26) (s_0497)  (cytoplasm)

5. ceramide transport
   ceramide-1 (C24) (s_0476) <=> ceramide-1 (C24) (s_0475)  (cytoplasm)

6. ceramide transport
   ceramide-2 (C24) (s_0482) <=> ceramide-2 (C24) (s_0481)  (cytoplasm)

7. ceramide transport
   ceramide-4 (C24) (s_0500) <=> ceramide-4 (C24) (s_0499)  (cytoplasm)

8. ceramide transport
   ceramide-1 (C26) (s_0479) <=> ceramide-1 (C26) (s_0478)  (cytoplasm)

9. ceramide transport
   ceramide-2 (C26) (s_0485) <=> ceramide-2 (C26) (s_0484)  (cytoplasm)

10. ceramide transport
   ceramide-4 (C26) (s_0503) <=> ceramide-4 (C26) (s_0502)  (cytoplasm)

11. IPC transport
   inositol-P-ceramide A (C24) (s_0895) <=> inositol-P-ceramide A (C24) (s_0894)  (cytoplasm)

12. IPC transport
   inositol-P-ceramide B (C24) (s_0901) <=> inositol-P-ceramide B (C24) (s_0900)  (cytoplasm)

13. IPC transport
   inositol-P-ceramide B' (C24) (s_0907) <=> inositol-P-ceramide B' (C24) (s_0906)  (cytoplasm)

14. IPC transport
   inositol-P-ceramide C (C24) (s_0913) <=> inositol-P-ceramide C (C24) (s_0912)  (cytoplasm)

15. IPC transport
   inositol-P-ceramide D (C24) (s_0919) <=> inositol-P-ceramide D (C24) (s_0918)  (cytoplasm)

16. IPC transport
   inositol-P-ceramide A (C26) (s_0898) <=> inositol-P-ceramide A (C26) (s_0897)  (cytoplasm)

17. IPC transport
   inositol-P-ceramide B (C26) (s_0904) <=> inositol-P-ceramide B (C26) (s_0903)  (cytoplasm)

18. IPC transport
   inositol-P-ceramide B' (C26) (s_0910) <=> inositol-P-ceramide B' (C26) (s_0909)  (cytoplasm)

19. IPC transport
   inositol-P-ceramide C (C26) (s_0916) <=> inositol-P-ceramide C (C26) (s_0915)  (cytoplasm)

20. IPC transport
   inositol-P-ceramide D (C26) (s_0922) <=> inositol-P-ceramide D (C26) (s_0921)  (cytoplasm)

21. M(IP)2C transport
   inositol phosphomannosylinositol phosphoceramide A (C24) (s_0862) <=> inositol phosphomannosylinositol phosphoceramide A (C24) (s_0861)  (cytoplasm)

22. M(IP)2C transport
   inositol phosphomannosylinositol phosphoceramide B (C24) (s_0868) <=> inositol phosphomannosylinositol phosphoceramide B (C24) (s_0867)  (cytoplasm)

23. M(IP)2C transport
   inositol phosphomannosylinositol phosphoceramide B' (C24) (s_0874) <=> inositol phosphomannosylinositol phosphoceramide B' (C24) (s_0873)  (cytoplasm)

24. M(IP)2C transport
   inositol phosphomannosylinositol phosphoceramide C (C24) (s_0880) <=> inositol phosphomannosylinositol phosphoceramide C (C24) (s_0879)  (cytoplasm)

25. M(IP)2C transport
   inositol phosphomannosylinositol phosphoceramide D (C24) (s_0886) <=> inositol phosphomannosylinositol phosphoceramide D (C24) (s_0885)  (cytoplasm)

26. M(IP)2C transport
   inositol phosphomannosylinositol phosphoceramide A (C26) (s_0865) <=> inositol phosphomannosylinositol phosphoceramide A (C26) (s_0864)  (cytoplasm)

27. M(IP)2C transport
   inositol phosphomannosylinositol phosphoceramide B (C26) (s_0871) <=> inositol phosphomannosylinositol phosphoceramide B (C26) (s_0870)  (cytoplasm)

28. M(IP)2C transport
   inositol phosphomannosylinositol phosphoceramide B' (C26) (s_0877) <=> inositol phosphomannosylinositol phosphoceramide B' (C26) (s_0876)  (cytoplasm)

29. M(IP)2C transport
   inositol phosphomannosylinositol phosphoceramide C (C26) (s_0883) <=> inositol phosphomannosylinositol phosphoceramide C (C26) (s_0882)  (cytoplasm)

30. M(IP)2C transport
   inositol phosphomannosylinositol phosphoceramide D (C26) (s_0889) <=> inositol phosphomannosylinositol phosphoceramide D (C26) (s_0888)  (cytoplasm)

31. MIPC transport
   mannosylinositol phosphorylceramide A (C24) (s_1117) <=> mannosylinositol phosphorylceramide A (C24) (s_1116)  (cytoplasm)

32. MIPC transport
   mannosylinositol phosphorylceramide B (C24) (s_1123) <=> mannosylinositol phosphorylceramide B (C24) (s_1122)  (cytoplasm)

33. MIPC transport
   mannosylinositol phosphorylceramide B' (C24) (s_1129) <=> mannosylinositol phosphorylceramide B' (C24) (s_1128)  (cytoplasm)

34. MIPC transport
   mannosylinositol phosphorylceramide C (C24) (s_1135) <=> mannosylinositol phosphorylceramide C (C24) (s_1134)  (cytoplasm)

35. MIPC transport
   mannosylinositol phosphorylceramide D (C24) (s_1141) <=> mannosylinositol phosphorylceramide D (C24) (s_1140)  (cytoplasm)

36. MIPC transport
   mannosylinositol phosphorylceramide A (C26) (s_1120) <=> mannosylinositol phosphorylceramide A (C26) (s_1119)  (cytoplasm)

37. MIPC transport
   mannosylinositol phosphorylceramide B (C26) (s_1126) <=> mannosylinositol phosphorylceramide B (C26) (s_1125)  (cytoplasm)

38. MIPC transport
   mannosylinositol phosphorylceramide B' (C26) (s_1132) <=> mannosylinositol phosphorylceramide B' (C26) (s_1131)  (cytoplasm)

39. MIPC transport
   mannosylinositol phosphorylceramide C (C26) (s_1138) <=> mannosylinositol phosphorylceramide C (C26) (s_1137)  (cytoplasm)

40. MIPC transport
   mannosylinositol phosphorylceramide D (C26) (s_1144) <=> mannosylinositol phosphorylceramide D (C26) (s_1143)  (cytoplasm)